Glycine, serine and threonine metabolism in Sulfurimonas autotrophica DSM 16294
Subsystem of KBase model GCF_000147355.1, a genome-scale metabolic model of Sulfurimonas autotrophica DSM 16294. It holds 13 reactions and 16 genes.
The model file names no subsystems; reactions are grouped by the subsystem or pathway that their identifiers have in BiGG, VMH, KEGG or MetaCyc, so a group may be only a fragment of its pathway.

1. dihydrolipoylprotein:NAD+ oxidoreductase, EC 1.8.1.4
   NAD + Dihydrolipolprotein <=> NADH + H+ + Lipoylprotein  (cytosol)
   Genes: SAUT_RS02780 and SAUT_RS02325

2. ATP:L-aspartate 4-phosphotransferase, EC 2.7.2.4
   ATP + L-Aspartate <=> ADP + 4-Phospho-L-aspartate  (cytosol)
   Genes: SAUT_RS08615

3. L-Aspartate-4-semialdehyde:NADP+ oxidoreductase (phosphorylating), EC 1.2.1.11
   NADPH + H+ + 4-Phospho-L-aspartate => NADP + Phosphate + L-Aspartate4-semialdehyde  (cytosol)
   Genes: SAUT_RS03365

4. L-Homoserine:NAD+ oxidoreductase, EC 1.1.1.3
   NAD + L-Homoserine <=> NADH + H+ + L-Aspartate4-semialdehyde  (cytosol)
   Genes: SAUT_RS09680

5. L-Homoserine:NADP+ oxidoreductase, EC 1.1.1.3
   NADP + L-Homoserine <=> NADPH + H+ + L-Aspartate4-semialdehyde  (cytosol)
   Genes: SAUT_RS09680

6. 5,10-Methylenetetrahydrofolate:glycine hydroxymethyltransferase, EC 2.1.2.1
   H2O + Glycine + 5-10-Methylenetetrahydrofolate <=> L-Serine + Tetrahydrofolate  (cytosol)
   Genes: SAUT_RS07095

7. L-serine hydro-lyase [adding 1-C-(indol-3-yl)glycerol 3-phosphate; L-tryptophan and glyceraldehyde-3-phosphate-forming], EC 4.2.1.20
   L-Serine + Indoleglycerol phosphate => H2O + L-Tryptophan + Glyceraldehyde3-phosphate  (cytosol)
   Genes: SAUT_RS06260 and SAUT_RS08825

8. ATP:L-homoserine O-phosphotransferase, EC 2.7.1.39
   ATP + L-Homoserine <=> ADP + H+ + O-Phospho-L-homoserine  (cytosol)
   Genes: SAUT_RS03555 and SAUT_RS00450

9. O-phospho-L-homoserine phosphate-lyase (adding water;L-threonine-forming), EC 4.2.3.1, 4.2.99.2
   H2O + O-Phospho-L-homoserine => Phosphate + L-Threonine  (cytosol)
   Genes: SAUT_RS04170

10. L-threonine ammonia-lyase (2-oxobutanoate-forming), EC 4.3.1.19
   L-Threonine => NH3 + 2-Oxobutyrate  (cytosol)
   Genes: SAUT_RS05550

11. O-phospho-L-serine phosphohydrolase, EC 3.1.3.3
   H2O + phosphoserine => Phosphate + L-Serine  (cytosol)
   Genes: SAUT_RS08710

12. 3-Phospho-D-glycerate:NAD+ 2-oxidoreductase, EC 1.1.1.95
   NAD + 3-Phosphoglycerate <=> NADH + H+ + 3-Phosphonooxypyruvate  (cytosol)
   Genes: SAUT_RS04700 and SAUT_RS00235

13. 3-Phosphoserine:2-oxoglutarate aminotransferase, EC 2.6.1.52
   2-Oxoglutarate + phosphoserine <=> L-Glutamate + 3-Phosphonooxypyruvate  (cytosol)
   Genes: SAUT_RS09985

Genes: SAUT_RS02780, SAUT_RS02325, SAUT_RS08615, SAUT_RS07095, SAUT_RS09680, SAUT_RS03365, SAUT_RS05550, SAUT_RS03555, SAUT_RS00450, SAUT_RS08710, SAUT_RS04170, SAUT_RS04700, SAUT_RS00235, SAUT_RS06260, SAUT_RS08825, SAUT_RS09985